Urea cycle in Staphylococcus aureus M0943
Subsystem of AGORA2 Staphylococcus aureus M0943, a genome-scale metabolic model of Staphylococcus aureus M0943, version 2.01. It holds 6 reactions and 7 genes.

- Acetyl-CoA + L-glutamate → N-acetyl-L-glutamate(2-) + CoA + H+ in the cytosol. N-acetylglutamate synthase (EC 2.3.1.1), encoded by 1158702.3.130_19_1.peg or 1158702.3.130_19_1.peg.
- N(2)-acetyl-L-ornithine + H2O ⇌ Acetate + Ornithine in the cytosol. Acetylornithine deacetylase, reversible (EC 3.5.1.14, 3.5.1.16), encoded by 1158702.3.132.peg or 1158702.3.823_8.peg.
- Carbamoyl phosphate + Ornithine ⇌ L-citrulline + H+ + phosphate in the cytosol. ornithine carbamoyltransferase (EC 2.1.3.3), encoded by 1158702.3.1033_21.peg or 1158702.3.2539_21.peg.
- 2-acetamido-5-oxopentanoate + NADP+ + phosphate ⇌ N-acetyl-L-gamma-glutamyl phosphate(3-) + H+ + NADPH in the cytosol. N-acetyl-g-glutamyl-phosphate reductase (EC 1.2.1.38), encoded by 1158702.3.129.peg.
- L-arginine + H2O → Ornithine + Urea in the cytosol. Arginase (EC 3.5.3.1), encoded by U3Q_RS14480.
- S-Adenosylmethioninamine + Putrescine → 5-Methylthioadenosine + H+ + Spermidine in the cytosol. Spermidine Synthase (EC 2.5.1.16), no gene assigned.

Genes: 1158702.3.130_19_1.peg, 1158702.3.132.peg, 1158702.3.823_8.peg, 1158702.3.129.peg, U3Q_RS14480, 1158702.3.1033_21.peg, 1158702.3.2539_21.peg